# Ribosome biogenesis in eukaryotes - Citrobacter freundii complex sp. CFNIH3
KEGG pathway cfq03008
Organism: Citrobacter freundii complex sp. CFNIH3 (Prokaryotes > Bacteria > Enterobacteria > Citrobacter)
Genes are placed on KEGG's reference pathway by orthology. The organism may not use every step.
Class: Genetic Information Processing > Translation

Ribosomes are the cellular factories responsible for making proteins. In eukaryotes, ribosome biogenesis involves the production and correct assembly of four rRNAs and about 80 ribosomal proteins. It requires hundreds of factors not present in the mature particle. In the absence of these proteins, ribosome biogenesis is stalled and cell growth is terminated even under optimal growth conditions. The primary pre-rRNA transcript is assembled into the 90S pre-ribosome, which contains both 40S and 60S assembly factors. Within this complex, the pre-rRNA is cleaved. pre-60S ribosomes are subjected to several sequential processing steps in the nucleoplasm involving numerous assembly intermediates before it is exported to the cytoplasm and matured into the 60S ribosomal subunit. The pre-40S ribosome is matured to the small ribosomal subunit in the cytoplasm by cleavage.

Genes:
  C2U38_18620: ribonuclease 3 [K03685; EC 3.1.26.3]
  C2U38_01870: oligoribonuclease [K13288; EC 3.1.-.-]
